Pyrimidine metabolism in Yarrowia lipolytica
Subsystem of Genome-scale model of Yarrowia lipolytica W29 (yhong075-sketch/iyali26_gem), a genome-scale metabolic model of Yarrowia lipolytica. It holds 64 reactions and 29 genes.

1. 5'-nucleotidase (CMP) (R56), EC 3.1.3.5, 3.1.3.-, 3.1.3.2, 3.1.3.91
   H2O + CMP -> phosphate + cytidine  (cytoplasm)
   Genes: YALI1_F34187g

2. cytidine deaminase (R249), EC 3.5.4.5
   H2O + cytidine -> ammonium + uridine  (cytoplasm)
   Genes: YALI1_D21023g

3. uridine kinase (ATP:uridine) (R786), EC 2.7.1.48
   ATP + uridine -> ADP + UMP  (cytoplasm)
   Genes: YALI1_E36477g

4. 5'-nucleotidase (UMP) (R58), EC 3.1.3.5, 3.1.3.-, 3.1.3.2, 3.1.3.91
   H2O + UMP -> phosphate + uridine  (cytoplasm)
   Genes: YALI1_F34187g

5. uridine kinase (GTP:uridine) (R787), EC 2.7.1.48
   uridine + GTP -> UMP + GDP  (cytoplasm)
   Genes: YALI1_E36477g

6. UMP kinase (R781), EC 2.7.4.14, 2.7.4.22, 2.7.4.4
   ATP + UMP <-> UDP + ADP  (cytoplasm)
   Genes: YALI1_F12969g

7. UTP:uridine 5'-phosphotransferase (R1918), EC 2.7.1.48
   uridine + UTP <-> UDP + UMP  (cytoplasm)
   Genes: YALI1_E36477g

8. ITP:uridine 5'-phosphotransferase (R1919), EC 2.7.1.48
   uridine + ITP <-> UMP + IDP  (cytoplasm)
   Genes: YALI1_E36477g

9. dATP:uridine 5'-phosphotransferase (R1921), EC 2.7.1.48
   uridine + dATP <-> UMP + dADP  (cytoplasm)
   Genes: YALI1_E36477g

10. dGTP:uridine 5'-phosphotransferase (R1922), EC 2.7.1.48
   uridine + dGTP <-> UMP + dGDP  (cytoplasm)
   Genes: YALI1_E36477g

11. dTTP:uridine 5'-phosphotransferase (R1925), EC 2.7.1.48
   uridine + dTTP <-> UMP + dTDP  (cytoplasm)
   Genes: YALI1_E36477g

12. dCTP:uridine 5'-phosphotransferase (R1926), EC 2.7.1.48
   uridine + dCTP <-> UMP + dCDP  (cytoplasm)
   Genes: YALI1_E36477g

13. dUTP:uridine 5'-phosphotransferase (R1927), EC 2.7.1.48
   uridine + dUTP <-> UMP + dUDP  (cytoplasm)
   Genes: YALI1_E36477g

14. nucleoside diphosphate kinase (R597), EC 2.7.4.6
   ATP + dUDP <-> ADP + dUTP  (cytoplasm)
   Genes: YALI1_F12874g

15. dUTP diphosphatase (R291), EC 3.6.1.23
   H2O + dUTP -> diphosphate + dUMP  (cytoplasm)
   Genes: COBRAProtein295

16. dCMP deaminase (R258), EC 3.5.4.12
   H2O + dCMP <-> ammonium + dUMP  (cytoplasm)
   Genes: YALI1_C32031g

17. thymidylate synthase (R762), EC 2.1.1.45
   5,10-methylenetetrahydrofolate + dUMP -> dihydrofolic acid + dTMP + 2 H+_p+1  (cytoplasm)
   Genes: YALI1_C15297g

18. pyrimidine-specific carbamoyl-phosphate synthase/aspartate carbamoyltransferase (channelled) (R159), EC 2.1.3.2, 3.5.1.2, 6.3.4.16, 6.3.5.5
   L-aspartate + H+_p+1 + L-glutamine + 2 ATP + bicarbonate + H2O -> 2 phosphate + N-carbamoyl-L-aspartate + 2 ADP + L-glutamate  (cytoplasm)
   Genes: COBRAProtein183

19. dihydroorotase (R276), EC 3.5.2.3
   H2O + (S)-dihydroorotate <-> N-carbamoyl-L-aspartate  (cytoplasm)
   Genes: YALI1_F29987g

20. orotate phosphoribosyltransferase (R611), EC 2.4.2.10
   diphosphate + orotidine 5'-(dihydrogen phosphate) <-> PRPP + orotate + 2 H+_p+1  (cytoplasm)
   Genes: COBRAProtein546

21. orotidine-5'-phosphate decarboxylase (R612), EC 4.1.1.23
   3 H+_p+1 + orotidine 5'-(dihydrogen phosphate) -> CO2 + UMP  (cytoplasm)
   Genes: URA3

22. thioredoxin reductase (NADPH) (R755), EC 1.8.1.9
   H+_p+1 + NADPH + TRX1-disulphide -> NADP(+)_C21H28N7O17P3 + TRX1  (cytoplasm)
   Genes: COBRAProtein640 and YALI1_F02309g

23. ribonucleoside-triphosphate reductase (CTP) (R703), EC 1.17.4.2
   CTP + TRX1 -> H2O + dCTP + TRX1-disulphide  (cytoplasm)
   Genes: YALI1_F02309g

24. dCTP deaminase (R259), EC 3.5.4.12
   H2O + dCTP -> ammonium + dUTP  (cytoplasm)
   Genes: YALI1_C32031g

25. dUTP:cytidine 5'-phosphotransferase (R1929), EC 2.7.1.48
   cytidine + dUTP <-> CMP + dUDP  (cytoplasm)
   Genes: YALI1_E36477g

26. uridylate kinase (dUMP) (R788), EC 2.7.4.9, 2.7.4.13, 2.7.4.14, 2.7.4.4
   ATP + dUMP <-> ADP + dUDP  (cytoplasm)
   Genes: YALI1_F12969g

27. nucleoside diphosphate kinase (R591), EC 2.7.4.6
   ATP + dCDP <-> ADP + dCTP  (cytoplasm)
   Genes: YALI1_F12874g

28. dCTP:cytidine 5'-phosphotransferase (R1928), EC 2.7.1.48
   cytidine + dCTP <-> CMP + dCDP  (cytoplasm)
   Genes: YALI1_E36477g

29. cytidylate kinase (dCMP) (R1060), EC 2.7.4.14, 2.7.4.13, 2.7.4.25
   ATP + dCMP <-> ADP + dCDP  (cytoplasm)
   Genes: YALI1_F12969g

30. ribonucleoside-triphosphate reductase (UTP) (R705), EC 1.17.4.2
   UTP + TRX1 -> H2O + dUTP + TRX1-disulphide  (cytoplasm)
   Genes: YALI1_F02309g

31. ribonucleotide reductase (R708), EC 1.17.4.1
   CDP + TRX1 -> H2O + TRX1-disulphide + dCDP  (cytoplasm)
   Genes: YALI1_D04261g or YALI1_F39330g or YALI1_B05072g

32. ribonucleotide reductase (R1913), EC 1.17.4.1
   UDP + TRX1 -> H2O + TRX1-disulphide + dUDP  (cytoplasm)
   Genes: YALI1_F39330g or (YALI1_B05072g and YALI1_F02309g)

33. uracil phosphoribosyltransferase (R783), EC 2.4.2.9
   PRPP + uracil + 5 H+_p+1 -> UMP + diphosphate  (cytoplasm)
   Genes: YALI1_F38986g

34. UMP:diphosphate phospho-alpha-D-ribosyltransferase (R2085), EC 2.4.2.9
   PRPP + uracil + 5 H+_p+1 -> UMP + diphosphate  (cytoplasm)
   Genes: YALI1_E24479g or YALI1_F38986g

35. dTMP kinase (R290), EC 2.7.4.9
   ATP + dTMP <-> ADP + dTDP  (cytoplasm)
   Genes: YALI1_C18590g

36. nucleoside diphosphate kinase (R593), EC 2.7.4.6
   ATP + dTDP <-> ADP + dTTP  (cytoplasm)
   Genes: YALI1_F12874g

37. dTTP:cytidine 5'-phosphotransferase (R1924), EC 2.7.1.48
   cytidine + dTTP <-> CMP + dTDP  (cytoplasm)
   Genes: YALI1_E36477g

38. dTDP phosphohydrolase (R1948), EC 3.6.1.5, 3.6.1.55, 3.6.1.6, 3.6.1.-
   H2O + dTDP -> phosphate + dTMP  (cytoplasm)
   Genes: YALI1_C27061g or YALI1_A01198g

39. 5'-nucleotidase (dTMP) (R983), EC 3.1.3.5, 3.1.3.-, 3.1.3.31, 3.1.3.89, 3.1.3.35
   H2O + dTMP -> phosphate + thymidine  (cytoplasm)
   Genes: YALI1_F34187g

40. thymidine phosphorylase (R761), EC 2.4.2.4, 2.4.2.1
   phosphate + thymidine <-> 2-deoxy-D-ribofuranose 1-phosphate + thymine  (cytoplasm)
   Genes: YALI1_F37714g

41. deoxyuridine phosphorylase (R264), EC 2.4.2.1
   phosphate + 2'-deoxyuridine <-> uracil + 2-deoxy-D-ribofuranose 1-phosphate  (cytoplasm)
   Genes: YALI1_F37714g

42. dTTP nucleotidohydrolase (R1949), EC 3.6.1.5, 3.6.1.15, 3.6.1.39
   H2O + dTTP -> phosphate + dTDP  (cytoplasm)
   Genes: YALI1_C27061g or YALI1_A01198g

43. dGTP:cytidine 5'-phosphotransferase (R1923), EC 2.7.1.48
   cytidine + dGTP <-> CMP + dGDP  (cytoplasm)
   Genes: YALI1_E36477g

44. dATP:cytidine 5'-phosphotransferase (R1920), EC 2.7.1.48
   cytidine + dATP <-> CMP + dADP  (cytoplasm)
   Genes: YALI1_E36477g

45. ITP:cytidine 5'-phosphotransferase (R1917), EC 2.7.1.48
   cytidine + ITP <-> CMP + IDP  (cytoplasm)
   Genes: YALI1_E36477g

46. cytidine kinase (GTP) (R250), EC 2.7.1.48
   cytidine + GTP -> CMP + GDP  (cytoplasm)
   Genes: YALI1_E36477g

47. ATP:cytidine 5'-phosphotransferase (R1915), EC 2.7.1.48
   ATP + cytidine <-> CMP + ADP  (cytoplasm)
   Genes: YALI1_E36477g

48. UTP:cytidine 5'-phosphotransferase (R1916), EC 2.7.1.48
   cytidine + UTP <-> UDP + CMP  (cytoplasm)
   Genes: YALI1_E36477g

49. cytosine deaminase (R252), EC 3.5.4.1
   H2O + cytosine -> ammonium + uracil  (cytoplasm)
   Genes: YALI1_F29751g

50. dihydoorotic acid dehydrogenase (R316), EC 1.3.98.1, 1.3.5.2
   fumarate + (S)-dihydroorotate -> orotate + succinate  (cytoplasm)
   Genes: YALI1_D23995g

51. nucleoside diphosphatase (R585), EC 3.6.1.5
   UDP + H2O -> phosphate + UMP  (cytoplasm)
   Genes: YALI1_C27061g

52. nucleoside-diphosphate kinase (ATP:UDP) (R603), EC 2.7.4.6
   UDP + ATP <-> ADP + UTP  (cytoplasm)
   Genes: YALI1_F12874g

53. CTP synthase (glutamine) (R241), EC 6.3.4.2
   H2O + L-glutamine + ATP + UTP -> phosphate + L-glutamate + ADP + CTP  (cytoplasm)
   Genes: YALI1_B07366g

54. nucleoside diphosphate kinase (R589), EC 2.7.4.6
   ATP + CDP <-> ADP + CTP  (cytoplasm)
   Genes: YALI1_F12874g

55. nucleoside triphosphatase (R600), EC 3.6.1.5
   H2O + CTP -> phosphate + CDP  (cytoplasm)
   Genes: YALI1_C27061g

56. nucleoside diphosphatase (R587), EC 3.6.1.5
   H2O + CDP -> phosphate + CMP  (cytoplasm)
   Genes: YALI1_C27061g

57. cytidylate kinase (CMP) (R1059), EC 2.7.4.14, 2.7.4.25
   CMP + ATP <-> ADP + CDP  (cytoplasm)
   Genes: YALI1_F12969g

58. CTP synthase (NH3) (R242), EC 6.3.4.2
   ammonium + ATP + UTP -> phosphate + ADP + CTP  (cytoplasm)
   Genes: YALI1_B07366g

59. nucleoside triphosphatase (R599), EC 3.6.1.5
   H2O + UTP -> UDP + phosphate  (cytoplasm)
   Genes: YALI1_C27061g

60. Uridine triphosphate pyrophosphohydrolase (R1943), EC 3.6.1.19, 3.6.1.66
   H2O + UTP -> UMP + diphosphate  (cytoplasm)
   Genes: COBRAProtein966

61. thioredoxin reductase (NADPH) (R756), EC 1.8.1.9, 1.8.1.7
   H+_p+1 + NADPH + TRX1-disulphide -> NADP(+)_C21H28N7O17P3 + TRX1  (mitochondria)
   Genes: (YALI1_E27791g and COBRAProtein640) or (COBRAProtein374 and YALI1_F02309g)

62. 5'-nucleotidase (dCMP) (R981), EC 3.1.3.5, 3.1.3.-, 3.1.3.2, 3.1.3.89
   H2O + dCMP -> phosphate + deoxycytidine  (cytoplasm)
   Genes: YALI1_F34187g

63. deoxycytidine deaminase (R260), EC 3.5.4.5
   H2O + deoxycytidine -> ammonium + 2'-deoxyuridine  (cytoplasm)
   Genes: YALI1_D21023g

64. ribonucleotide reductase (R1914), EC 1.17.4.1
   TRX1 [nucleus] + UDP [nucleus] -> H2O [cytoplasm] + TRX1-disulphide [nucleus] + dUDP [nucleus]
   Genes: YALI1_F39330g or (YALI1_B05072g and YALI1_F02309g)